Generated by homology with MetaCyc database (JunGeng/Microbiota-D3), a genome-scale metabolic model of Granulicatella elegans ATCC 700633: subsystems with one or two reactions (part 1 of 3)

pyruvate fermentation to lactate
1. L-lactate dehydrogenase, EC 1.1.1.27
   (S)-lactate + NAD+ <=> NADH + H+ + pyruvate  (system)
   Genes: WP_006703322.1

CMP-legionaminate biosynthesis I
1. glutamine:fructose-6-phosphate amidotransferase;D-glucosamine-6-phosphate synthase;glutaminemdashfructose-6-phosphate transaminase;glucosamine:fructose-6-phosphate aminotransferase;L-glutaminemdashD-fructose-6-phosphate aminotransferase;glucosamine-fructose-6-phosphate aminotransferase, EC 2.6.1.16
   beta-D-fructofuranose 6-phosphate + L-glutamine <=> D-Glucosamine phosphate + L-glutamate  (system)
   Genes: WP_006703345.1
2. phosphoglucosamine mutase, EC 5.4.2.10
   D-Glucosamine phosphate <=> alpha-D-glucosamine 1-phosphate  (system)
   Genes: WP_006703655.1

UDP-N-acetyl-D-galactosamine biosynthesis III
1. phosphohexose isomerase;phosphoglucose isomerase;glucose-6-phosphate isomerase;Glucose-6-phosphate isomerase;glucose 6-phosphate isomerase, EC 5.3.1.9
   D-glucose-6-phosphate <=> beta-D-fructofuranose 6-phosphate  (system)
   Genes: WP_006702337.1
2. glutamine:fructose-6-phosphate amidotransferase;D-glucosamine-6-phosphate synthase;glutaminemdashfructose-6-phosphate transaminase;glucosamine:fructose-6-phosphate aminotransferase;L-glutaminemdashD-fructose-6-phosphate aminotransferase;glucosamine-fructose-6-phosphate aminotransferase, EC 2.6.1.16
   beta-D-fructofuranose 6-phosphate + L-glutamine <=> D-Glucosamine phosphate + L-glutamate  (system)
   Genes: WP_006703345.1

methylerythritol phosphate pathway I
1. isopentenyl-diphosphate Delta-isomerase;isopentenyl-diphosphate delta-isomerase;isopentenyl diphosphate isomerase;isopentenyl pyrophosphate isomerase;IPP isomerase, EC 5.3.3.2
   isopentenyl diphosphate <=> dimethylallyl diphosphate  (system)
   Genes: WP_006703189.1

methylerythritol phosphate pathway II
1. isopentenyl-diphosphate Delta-isomerase;isopentenyl-diphosphate delta-isomerase;isopentenyl diphosphate isomerase;isopentenyl pyrophosphate isomerase;IPP isomerase, EC 5.3.3.2
   isopentenyl diphosphate <=> dimethylallyl diphosphate  (system)
   Genes: WP_006703189.1

mono-trans, poly-cis decaprenyl phosphate biosynthesis
1. isopentenyl-diphosphate Delta-isomerase;isopentenyl-diphosphate delta-isomerase;isopentenyl diphosphate isomerase;isopentenyl pyrophosphate isomerase;IPP isomerase, EC 5.3.3.2
   isopentenyl diphosphate <=> dimethylallyl diphosphate  (system)
   Genes: WP_006703189.1
2. geranyl pyrophosphate synthase;dimethylallyltransferase;geranylpyrophosphate synthase;geranyl diphosphate synthase;dimethylallyltranstransferase, EC 2.5.1.1
   dimethylallyl diphosphate + isopentenyl diphosphate => geranyl diphosphate + diphosphate  (system)
   Genes: WP_006702550.1

adenosine nucleotides degradation II
1. inosine phosphorylase, EC 2.4.2.1
   inosine + phosphate <=> hypoxanthine + alpha-D-ribose-1-phosphate  (system)
   Genes: WP_006702690.1 or WP_006702816.1
   Evidence: PMID 11337031

adenosine nucleotides degradation I
1. IMP dehydrogenase;inosine-5'-monophosphate dehydrogenase;inosine 5'-monophosphate dehydrogenase, EC 1.1.1.205
   IMP + NAD+ + H2O <=> NADH + H+ + XMP  (system)
   Genes: WP_006703910.1

inosine 5'-phosphate degradation
1. IMP dehydrogenase;inosine-5'-monophosphate dehydrogenase;inosine 5'-monophosphate dehydrogenase, EC 1.1.1.205
   IMP + NAD+ + H2O <=> NADH + H+ + XMP  (system)
   Genes: WP_006703910.1
2. xanthosine phosphorylase;purine nucleoside phosphorylase, EC 2.4.2.1
   phosphate + xanthosine => alpha-D-ribose-1-phosphate + xanthine  (system)
   Genes: WP_006702816.1
   Evidence: PMID 11337031, 12180982

adenine salvage
1. hypoxanthine phosphoribosyltransferase, EC 2.4.2.8
   hypoxanthine + 5-phospho-alpha-D-ribose 1-diphosphate => IMP + diphosphate  (system)
   Genes: WP_040507612.1
2. adenine phosphoribosyltransferase, EC 2.4.2.7
   adenine + 5-phospho-alpha-D-ribose 1-diphosphate => AMP + diphosphate  (system)
   Genes: WP_006702792.1

[2Fe-2S] iron-sulfur cluster biosynthesis
1. cysteine desulfurase;L-cysteine desulfurase, EC 2.8.1.7
   L-cysteine + -Cys- => L-alanine + 3-disulfanylalanine residue  (system)
   Genes: WP_006702489.1

L-threonine biosynthesis
1. homoserine kinase, EC 2.7.1.39
   ATP + L-homoserine => ADP + O-phospho-L-homoserine + H+  (system)
   Genes: WP_006703053.1

L-methionine biosynthesis I
1. cobalamin-independent homocysteine transmethylase;cobalamin-independent methionine synthase;5-methyltetrahydropteroyltriglutamate:homocysteine S-methyltransferase;homocysteine methyltransferase, EC 2.1.1.14
   5-methyltetrahydropteroyl tri-L-glutamate + L-homocysteine <=> tetrahydropteroyl tri-L-glutamate + L-methionine  (system)
   Genes: WP_040507379.1
2. 2-iminopropanoate deaminase, EC 3.5.99.10
   2-iminopropanoate + H2O => ammonium + pyruvate  (system)
   Genes: WP_006703802.1

L-methionine biosynthesis III
1. cobalamin-independent homocysteine transmethylase;cobalamin-independent methionine synthase;5-methyltetrahydropteroyltriglutamate:homocysteine S-methyltransferase;homocysteine methyltransferase, EC 2.1.1.14
   5-methyltetrahydropteroyl tri-L-glutamate + L-homocysteine <=> tetrahydropteroyl tri-L-glutamate + L-methionine  (system)
   Genes: WP_040507379.1

S-adenosyl-L-methionine cycle II
1. cobalamin-independent homocysteine transmethylase;cobalamin-independent methionine synthase;5-methyltetrahydropteroyltriglutamate:homocysteine S-methyltransferase;homocysteine methyltransferase, EC 2.1.1.14
   5-methyltetrahydropteroyl tri-L-glutamate + L-homocysteine <=> tetrahydropteroyl tri-L-glutamate + L-methionine  (system)
   Genes: WP_040507379.1
2. methionine adenosyltransferase;S-adenosylmethionine synthetase;S-adenosylmethionine synthase, EC 2.5.1.6
   ATP + L-methionine + H2O => diphosphate + phosphate + S-Adenosyl-L-methionine  (system)
   Genes: WP_020991321.1

tetrahydromethanopterin biosynthesis
1. 4-(beta-D-ribofuranosyl)-N-succinylaminobenzene 5'-phosphate lyase
   4-(beta-D-ribofuranosyl)-N-succinylaminobenzene 5'-phosphate => 4-(beta-D-ribofuranosyl)aminobenzene-5'-phosphate + fumarate  (system)
   Genes: WP_006702600.1

beta-D-galactosaminyl-(1rarr3)-N-acetyl-alpha-D-galactosamine biosynthesis
1. undecaprenyldiphospho-N-acetylgalactosamine 3-beta-galactosyltransferase
   UDP-alpha-D-galactose + N-acetyl-alpha-D-galactosaminyldiphospho-ditrans,octacis-undecaprenol => beta-D-galactosyl-(1rarr3)-N-acetyl-alpha-D-galactosaminyl-diphospho-ditrans,octacis-undecaprenol + H+ + UDP  (system)
   Genes: WP_006702853.1
   Evidence: PMID 24957618

guanine and guanosine salvage
1. guanosine phosphorylase, EC 2.4.2.15, 2.4.2.1
   guanosine + phosphate <=> guanine + alpha-D-ribose-1-phosphate  (system)
   Genes: WP_006702690.1 or WP_006702816.1
2. guanine phosphoribosyltransferase, EC 2.4.2.8
   guanine + 5-phospho-alpha-D-ribose 1-diphosphate => GMP + diphosphate  (system)
   Genes: WP_040507612.1

guanine and guanosine salvage II
1. guanosine nucleosidase;guanosine deaminase, EC 3.2.2.1
   guanosine + H2O => D-Ribose + guanine  (system)
   Genes: WP_006703152.1
2. guanine phosphoribosyltransferase, EC 2.4.2.8
   guanine + 5-phospho-alpha-D-ribose 1-diphosphate => GMP + diphosphate  (system)
   Genes: WP_040507612.1

(3R)-linalool biosynthesis
1. geranyl pyrophosphate synthase;dimethylallyltransferase;geranylpyrophosphate synthase;geranyl diphosphate synthase;dimethylallyltranstransferase, EC 2.5.1.1
   dimethylallyl diphosphate + isopentenyl diphosphate => geranyl diphosphate + diphosphate  (system)
   Genes: WP_006702550.1

(3S)-linalool biosynthesis
1. geranyl pyrophosphate synthase;dimethylallyltransferase;geranylpyrophosphate synthase;geranyl diphosphate synthase;dimethylallyltranstransferase, EC 2.5.1.1
   dimethylallyl diphosphate + isopentenyl diphosphate => geranyl diphosphate + diphosphate  (system)
   Genes: WP_006702550.1

geranyl diphosphate biosynthesis
1. geranyl pyrophosphate synthase;dimethylallyltransferase;geranylpyrophosphate synthase;geranyl diphosphate synthase;dimethylallyltranstransferase, EC 2.5.1.1
   dimethylallyl diphosphate + isopentenyl diphosphate => geranyl diphosphate + diphosphate  (system)
   Genes: WP_006702550.1

ipsdienol biosynthesis
1. geranyl pyrophosphate synthase;dimethylallyltransferase;geranylpyrophosphate synthase;geranyl diphosphate synthase;dimethylallyltranstransferase, EC 2.5.1.1
   dimethylallyl diphosphate + isopentenyl diphosphate => geranyl diphosphate + diphosphate  (system)
   Genes: WP_006702550.1

linalool biosynthesis I
1. geranyl pyrophosphate synthase;dimethylallyltransferase;geranylpyrophosphate synthase;geranyl diphosphate synthase;dimethylallyltranstransferase, EC 2.5.1.1
   dimethylallyl diphosphate + isopentenyl diphosphate => geranyl diphosphate + diphosphate  (system)
   Genes: WP_006702550.1

stellatic acid biosynthesis
1. geranyl pyrophosphate synthase;dimethylallyltransferase;geranylpyrophosphate synthase;geranyl diphosphate synthase;dimethylallyltranstransferase, EC 2.5.1.1
   dimethylallyl diphosphate + isopentenyl diphosphate => geranyl diphosphate + diphosphate  (system)
   Genes: WP_006702550.1
2. farnesyl diphosphate synthase;omega,E,E-farnesyl diphosphate synthase;farnesyl pyrophosphate synthase, EC 2.5.1.10
   isopentenyl diphosphate + geranyl diphosphate => (2E,6E)-farnesyl diphosphate + diphosphate  (system)
   Genes: WP_006702550.1

viridicatumtoxin biosynthesis
1. geranyl pyrophosphate synthase;dimethylallyltransferase;geranylpyrophosphate synthase;geranyl diphosphate synthase;dimethylallyltranstransferase, EC 2.5.1.1
   dimethylallyl diphosphate + isopentenyl diphosphate => geranyl diphosphate + diphosphate  (system)
   Genes: WP_006702550.1

purine deoxyribonucleosides salvage
1. dGMP kinase;deoxyguanylate kinase, EC 2.7.4.13, 2.7.4.12
   ATP + dGMP <=> ADP + dGDP  (system)
   Genes: WP_006703590.1
2. dGDP kinase, EC 2.7.4.6
   ATP + dGDP => ADP + dGTP  (system)
   Genes: WP_006703291.1

methylglyoxal degradation I
1. S-lactoylglutathione hydrolase;glyoxalase II (cytoplasmic);hydroxyacylglutathione hydrolase, EC 3.1.2.6
   (R)-S-lactoylglutathione + H2O => (R)-lactate + glutathione + H+  (system)
   Genes: WP_006703184.1

glycerol degradation II
1. glycerol dehydrogenase, EC 1.1.1.6
   glycerol + NAD+ <=> dihydroxyacetone + NADH + H+  (system)
   Genes: WP_006703538.1

glycerol degradation V
1. glycerol dehydrogenase, EC 1.1.1.6
   glycerol + NAD+ <=> dihydroxyacetone + NADH + H+  (system)
   Genes: WP_006703538.1

L-Ndelta-acetylornithine biosynthesis
1. glutamate 5-kinase;gamma-glutamyl kinase, EC 2.7.2.11
   ATP + L-glutamate => ADP + gamma-L-glutamyl 5-phosphate  (system)
   Genes: WP_006703014.1
2. glutamate-5-semialdehyde dehydrogenase;gamma-glutamyl phosphate reductase, EC 1.2.1.41
   gamma-L-glutamyl 5-phosphate + NADPH + H+ => L-glutamate-5-semialdehyde + NADP+ + phosphate  (system)
   Genes: WP_040507451.1

L-ornithine biosynthesis II
1. glutamate 5-kinase;gamma-glutamyl kinase, EC 2.7.2.11
   ATP + L-glutamate => ADP + gamma-L-glutamyl 5-phosphate  (system)
   Genes: WP_006703014.1
2. glutamate-5-semialdehyde dehydrogenase;gamma-glutamyl phosphate reductase, EC 1.2.1.41
   gamma-L-glutamyl 5-phosphate + NADPH + H+ => L-glutamate-5-semialdehyde + NADP+ + phosphate  (system)
   Genes: WP_040507451.1

glutathione-peroxide redox reactions
1. glutathione reductase, EC 1.8.1.7
   NADPH + glutathione disulfide + H+ => 2 glutathione + NADP+  (system)
   Genes: WP_020991297.1

UDP-yelosamine biosynthesis
1. UDP-acetamido-4-amino-6-deoxygalactopyranose transaminase;UDP-2-acetamido-2,6-dideoxy-alpha-D-xylo-hex-4-ulose aminotransferase, EC 2.6.1.92
   2-oxoglutarate + UDP-2-acetamido-4-amino-2,4,6-trideoxy-alpha-D-galactose <=> UDP-2-acetamido-2,6-dideoxy-alpha-D-xylo-hex-4-ulose + L-glutamate  (system)
   Genes: WP_006702400.1
   Evidence: PMID 23458065
2. UDP-N-acetylglucosamine 4,6-dehydratase (configuration-retaining);UDP-N-acetylglucosamine C-6 dehydratase, EC 4.2.1.135
   UDP-N-acetyl-alpha-D-glucosamine => UDP-2-acetamido-2,6-dideoxy-alpha-D-xylo-hex-4-ulose + H2O  (system)
   Genes: WP_006702401.1
   Evidence: PMID 6286454, 16286454, 21506607

N-acetylglucosamine degradation I
1. glucosamine 6-phosphate isomerase;glucosamine-6-phosphate deaminase, EC 3.5.99.6
   alpha-D-glucosamine 6-phosphate + H2O <=> ammonium + beta-D-fructofuranose 6-phosphate  (system)
   Genes: WP_006703945.1
2. N-acetylglucosamine-6-phosphate deacetylase, EC 3.5.1.25
   N-Acetyl-D-glucosamine 6-phosphate + H2O => acetate + D-Glucosamine phosphate  (system)
   Genes: WP_006703137.1

chitin degradation I (archaea)
1. glucosamine 6-phosphate isomerase;glucosamine-6-phosphate deaminase, EC 3.5.99.6
   alpha-D-glucosamine 6-phosphate + H2O <=> ammonium + beta-D-fructofuranose 6-phosphate  (system)
   Genes: WP_006703945.1

chitin derivatives degradation
1. glucosamine 6-phosphate isomerase;glucosamine-6-phosphate deaminase, EC 3.5.99.6
   alpha-D-glucosamine 6-phosphate + H2O <=> ammonium + beta-D-fructofuranose 6-phosphate  (system)
   Genes: WP_006703945.1
2. N-acetylglucosamine-6-phosphate deacetylase, EC 3.5.1.25
   N-Acetyl-D-glucosamine 6-phosphate + H2O => acetate + D-Glucosamine phosphate  (system)
   Genes: WP_006703137.1

GDP-glucose biosynthesis
1. glucokinase;alpha-D-glucopyranose 6-kinase;ATP:D-glucose 6-phosphotransferase;hexokinase, EC 2.7.1.1, 2.7.1.2
   ATP + D-Glucose => ADP + D-glucose-6-phosphate + H+  (system)
   Genes: WP_020991389.1 or WP_156902324.1
2. phosphoglucomutase;alpha-phosphoglucomutase, EC 5.4.2.2
   alpha-D-glucopyranose 1-phosphate <=> D-glucose-6-phosphate  (system)
   Genes: WP_006703942.1

glucose and glucose-1-phosphate degradation
1. glucokinase;alpha-D-glucopyranose 6-kinase;ATP:D-glucose 6-phosphotransferase;hexokinase, EC 2.7.1.1, 2.7.1.2
   ATP + D-Glucose => ADP + D-glucose-6-phosphate + H+  (system)
   Genes: WP_020991389.1 or WP_156902324.1
2. phosphoglucomutase;alpha-phosphoglucomutase, EC 5.4.2.2
   alpha-D-glucopyranose 1-phosphate <=> D-glucose-6-phosphate  (system)
   Genes: WP_006703942.1

trehalose degradation I (low osmolarity)
1. trehalose-6-phosphate hydrolase, EC 3.2.1.93
   alpha,alpha-trehalose 6-phosphate + H2O => D-glucose-6-phosphate + D-Glucose  (system)
   Genes: WP_006703222.1
2. glucokinase;alpha-D-glucopyranose 6-kinase;ATP:D-glucose 6-phosphotransferase;hexokinase, EC 2.7.1.1, 2.7.1.2
   ATP + D-Glucose => ADP + D-glucose-6-phosphate + H+  (system)
   Genes: WP_020991389.1 or WP_156902324.1

trehalose degradation II (cytosolic)
1. glucokinase;alpha-D-glucopyranose 6-kinase;ATP:D-glucose 6-phosphotransferase;hexokinase, EC 2.7.1.1, 2.7.1.2
   ATP + D-Glucose => ADP + D-glucose-6-phosphate + H+  (system)
   Genes: WP_020991389.1 or WP_156902324.1

trehalose degradation IV
1. glucokinase;alpha-D-glucopyranose 6-kinase;ATP:D-glucose 6-phosphotransferase;hexokinase, EC 2.7.1.1, 2.7.1.2
   ATP + D-Glucose => ADP + D-glucose-6-phosphate + H+  (system)
   Genes: WP_020991389.1 or WP_156902324.1

trehalose degradation V
1. glucokinase;alpha-D-glucopyranose 6-kinase;ATP:D-glucose 6-phosphotransferase;hexokinase, EC 2.7.1.1, 2.7.1.2
   ATP + D-Glucose => ADP + D-glucose-6-phosphate + H+  (system)
   Genes: WP_020991389.1 or WP_156902324.1
2. phosphoglucomutase;alpha-phosphoglucomutase, EC 5.4.2.2
   alpha-D-glucopyranose 1-phosphate <=> D-glucose-6-phosphate  (system)
   Genes: WP_006703942.1

glucosylglycerol biosynthesis
1. ADP-glucose pyrophosphorylase;glucose 1-phosphate adenylyltransferase;glucose-1-phosphate adenylyltransferase, EC 2.7.7.27
   ATP + alpha-D-glucopyranose 1-phosphate + H+ => ADP-alpha-D-glucose + diphosphate  (system)
   Genes: WP_020991383.1
2. phosphoglucomutase;alpha-phosphoglucomutase, EC 5.4.2.2
   alpha-D-glucopyranose 1-phosphate <=> D-glucose-6-phosphate  (system)
   Genes: WP_006703942.1

glycogen biosynthesis I (from ADP-D-Glucose)
1. ADP-glucose pyrophosphorylase;glucose 1-phosphate adenylyltransferase;glucose-1-phosphate adenylyltransferase, EC 2.7.7.27
   ATP + alpha-D-glucopyranose 1-phosphate + H+ => ADP-alpha-D-glucose + diphosphate  (system)
   Genes: WP_020991383.1
2. phosphoglucomutase;alpha-phosphoglucomutase, EC 5.4.2.2
   alpha-D-glucopyranose 1-phosphate <=> D-glucose-6-phosphate  (system)
   Genes: WP_006703942.1

NAD/NADP-NADH/NADPH cytosolic interconversion (yeast)
1. glucose-6-phosphate dehydrogenase;glucose-6-phosphate 1-dehydrogenase;NADP+-dependent glucose-6-phosphate dehydrogenase, EC 1.1.1.49
   D-glucose-6-phosphate + NADP+ => 6-phospho D-glucono-1,5-lactone + NADPH + H+  (system)
   Genes: WP_006703066.1

formaldehyde oxidation I
1. glucose-6-phosphate dehydrogenase;glucose-6-phosphate 1-dehydrogenase;NADP+-dependent glucose-6-phosphate dehydrogenase, EC 1.1.1.49
   D-glucose-6-phosphate + NADP+ => 6-phospho D-glucono-1,5-lactone + NADPH + H+  (system)
   Genes: WP_006703066.1
2. phosphohexose isomerase;phosphoglucose isomerase;glucose-6-phosphate isomerase;Glucose-6-phosphate isomerase;glucose 6-phosphate isomerase, EC 5.3.1.9
   D-glucose-6-phosphate <=> beta-D-fructofuranose 6-phosphate  (system)
   Genes: WP_006702337.1

pentose phosphate pathway (oxidative branch) I
1. glucose-6-phosphate dehydrogenase;glucose-6-phosphate 1-dehydrogenase;NADP+-dependent glucose-6-phosphate dehydrogenase, EC 1.1.1.49
   D-glucose-6-phosphate + NADP+ => 6-phospho D-glucono-1,5-lactone + NADPH + H+  (system)
   Genes: WP_006703066.1
2. 6-phosphogluconate dehydrogenase, decarboxylating;6-phosphogluconate dehydrogenase (decarboxylating), EC 1.1.1.44
   D-gluconate 6-phosphate + NADP+ => CO2 + NADPH + D-ribulose 5-phosphate  (system)
   Genes: WP_006702866.1

superpathway of glycolysis and the Entner-Doudoroff pathway
1. glucose-6-phosphate dehydrogenase;glucose-6-phosphate 1-dehydrogenase;NADP+-dependent glucose-6-phosphate dehydrogenase, EC 1.1.1.49
   D-glucose-6-phosphate + NADP+ => 6-phospho D-glucono-1,5-lactone + NADPH + H+  (system)
   Genes: WP_006703066.1

2-O-alpha-mannosyl-D-glycerate degradation
1. glycerate 2-kinase, EC 2.7.1.165
   ATP + (R)-glycerate => 2-phospho-D-glycerate + ADP + H+  (system)
   Genes: WP_006703372.1

D-galactarate degradation I
1. glycerate 2-kinase, EC 2.7.1.165
   ATP + (R)-glycerate => 2-phospho-D-glycerate + ADP + H+  (system)
   Genes: WP_006703372.1

D-glucarate degradation I
1. glycerate 2-kinase, EC 2.7.1.165
   ATP + (R)-glycerate => 2-phospho-D-glycerate + ADP + H+  (system)
   Genes: WP_006703372.1

glycolate and glyoxylate degradation I
1. glycerate 2-kinase, EC 2.7.1.165
   ATP + (R)-glycerate => 2-phospho-D-glycerate + ADP + H+  (system)
   Genes: WP_006703372.1
2. tartronate semialdehyde reductase
   (R)-glycerate + NAD+ <=> NADH + H+ + tartronate semialdehyde  (system)
   Genes: WP_006703056.1

fucose degradation
1. L-fucose mutarotase, EC 5.1.3.29
   alpha-L-fucopyranose <=> beta-L-fucopyranose  (system)
   Genes: WP_006703365.1
2. L-fucose isomerase, EC 5.3.1.25
   alpha-L-fucopyranose <=> L-fuculose  (system)
   Genes: WP_006703358.1

O-antigen building blocks biosynthesis (E. coli)
1. UDP-galactopyranose mutase, EC 5.4.99.9
   UDP-alpha-D-galactose <=> UDP-alpha-D-galactofuranose  (system)
   Genes: WP_006703939.1

UDP-alpha-D-galactofuranose biosynthesis
1. UDP-galactopyranose mutase, EC 5.4.99.9
   UDP-alpha-D-galactose <=> UDP-alpha-D-galactofuranose  (system)
   Genes: WP_006703939.1

mycolyl-arabinogalactan-peptidoglycan complex biosynthesis
1. UDP-glucose 4-epimerase;UDP-galactose 4-epimerase;UDP-D-glucose/UDP-D-galactose 4-epimerase;UDP-glucose-4-epimerase, EC 5.1.3.2
   UDP-alpha-D-glucose <=> UDP-alpha-D-galactose  (system)
   Genes: WP_006703763.1
2. UDP-galactopyranose mutase, EC 5.4.99.9
   UDP-alpha-D-galactose <=> UDP-alpha-D-galactofuranose  (system)
   Genes: WP_006703939.1

superpathway of UDP-glucose-derived O-antigen building blocks biosynthesis
1. UDP-glucose 4-epimerase;UDP-galactose 4-epimerase;UDP-D-glucose/UDP-D-galactose 4-epimerase;UDP-glucose-4-epimerase, EC 5.1.3.2
   UDP-alpha-D-glucose <=> UDP-alpha-D-galactose  (system)
   Genes: WP_006703763.1
2. UDP-galactopyranose mutase, EC 5.4.99.9
   UDP-alpha-D-galactose <=> UDP-alpha-D-galactofuranose  (system)
   Genes: WP_006703939.1

guanosine nucleotides degradation III
1. guanosine phosphorylase, EC 2.4.2.15, 2.4.2.1
   guanosine + phosphate <=> guanine + alpha-D-ribose-1-phosphate  (system)
   Genes: WP_006702690.1 or WP_006702816.1

D-serine degradation
1. 2-iminopropanoate deaminase, EC 3.5.99.10
   2-iminopropanoate + H2O => ammonium + pyruvate  (system)
   Genes: WP_006703802.1

L-cysteine degradation II
1. 2-iminopropanoate deaminase, EC 3.5.99.10
   2-iminopropanoate + H2O => ammonium + pyruvate  (system)
   Genes: WP_006703802.1

L-serine degradation
1. 2-iminopropanoate deaminase, EC 3.5.99.10
   2-iminopropanoate + H2O => ammonium + pyruvate  (system)
   Genes: WP_006703802.1

L-tryptophan degradation II (via pyruvate)
1. 2-iminopropanoate deaminase, EC 3.5.99.10
   2-iminopropanoate + H2O => ammonium + pyruvate  (system)
   Genes: WP_006703802.1

felinine and 3-methyl-3-sulfanylbutan-1-ol biosynthesis
1. 2-iminopropanoate deaminase, EC 3.5.99.10
   2-iminopropanoate + H2O => ammonium + pyruvate  (system)
   Genes: WP_006703802.1

glutathione-mediated detoxification I
1. 2-iminopropanoate deaminase, EC 3.5.99.10
   2-iminopropanoate + H2O => ammonium + pyruvate  (system)
   Genes: WP_006703802.1
2. glutathione-S conjugate export;glutathione S-conjugate transport, EC 7.6.2.3
   ATP + H2O => ADP + H+ + phosphate  (system)
   Genes: WP_006703685.1
   Evidence: PMID 1455517

glycine betaine degradation I
1. 2-iminopropanoate deaminase, EC 3.5.99.10
   2-iminopropanoate + H2O => ammonium + pyruvate  (system)
   Genes: WP_006703802.1

L-cysteine biosynthesis III (from L-homocysteine)
1. 2-iminobutanoate deaminase, EC 3.5.99.10
   2-iminobutanoate + H+ + H2O => 2-oxobutanoate + ammonium  (system)
   Genes: WP_006703802.1

L-isoleucine biosynthesis I (from threonine)
1. 2-iminobutanoate deaminase, EC 3.5.99.10
   2-iminobutanoate + H+ + H2O => 2-oxobutanoate + ammonium  (system)
   Genes: WP_006703802.1

L-methionine degradation II
1. 2-iminobutanoate deaminase, EC 3.5.99.10
   2-iminobutanoate + H+ + H2O => 2-oxobutanoate + ammonium  (system)
   Genes: WP_006703802.1

L-threonine degradation I
1. 2-iminobutanoate deaminase, EC 3.5.99.10
   2-iminobutanoate + H+ + H2O => 2-oxobutanoate + ammonium  (system)
   Genes: WP_006703802.1

hypoglycin biosynthesis
1. 2-iminobutanoate deaminase, EC 3.5.99.10
   2-iminobutanoate + H+ + H2O => 2-oxobutanoate + ammonium  (system)
   Genes: WP_006703802.1

D-sorbitol degradation I
1. fructokinase;ATP:D-fructose 6-phosphotransferase;manno(fructo)kinase, EC 2.7.1.4
   ATP + beta-D-fructofuranose => ADP + beta-D-fructofuranose 6-phosphate + H+  (system)
   Genes: WP_006703928.1

mannitol cycle
1. fructokinase;ATP:D-fructose 6-phosphotransferase;manno(fructo)kinase, EC 2.7.1.4
   ATP + beta-D-fructofuranose => ADP + beta-D-fructofuranose 6-phosphate + H+  (system)
   Genes: WP_006703928.1

sucrose degradation VII (sucrose 3-dehydrogenase)
1. fructokinase;ATP:D-fructose 6-phosphotransferase;manno(fructo)kinase, EC 2.7.1.4
   ATP + beta-D-fructofuranose => ADP + beta-D-fructofuranose 6-phosphate + H+  (system)
   Genes: WP_006703928.1

methyl phomopsenoate biosynthesis
1. farnesyl diphosphate synthase;omega,E,E-farnesyl diphosphate synthase;farnesyl pyrophosphate synthase, EC 2.5.1.10
   isopentenyl diphosphate + geranyl diphosphate => (2E,6E)-farnesyl diphosphate + diphosphate  (system)
   Genes: WP_006702550.1

FR-900098 and FR-33289 antibiotics biosynthesis
1. CMP-5'-N-hydroxy-3-aminopropylphosphonate N-acetyltransferase
   acetyl-CoA + CMP-5'-N-hydroxy-3-(aminopropyl)phosphonate => coenzyme A + CMP-5'-3-(N-acetyl-N-hydroxy)aminopropylphosphonate  (system)
   Genes: WP_020991356.1
   Evidence: PMID 20142041

folate polyglutamylation
1. formate--tetrahydrofolate ligase;formate:tetrahydrofolate ligase;formyltetrahydrofolate synthetase;formate:tetrahydropteroylpolyglutamate ligase;formate-tetrahydrofolate ligase, EC 6.3.4.3
   ATP + formate + H4PteGlun <=> ADP + FORMYL-THF-GLU-N + phosphate  (system)
   Genes: WP_006702470.1

detoxification of reactive carbonyls in chloroplasts
1. methylglyoxal reductase
   methylglyoxal + NADPH + H+ => acetol + NADP+  (system)
   Genes: WP_006702578.1

methylglyoxal degradation III
1. methylglyoxal reductase
   methylglyoxal + NADPH + H+ => acetol + NADP+  (system)
   Genes: WP_006702578.1

guanosine nucleotides degradation II
1. guanosine nucleosidase;guanosine deaminase, EC 3.2.2.1
   guanosine + H2O => D-Ribose + guanine  (system)
   Genes: WP_006703152.1

flavin biosynthesis I (bacteria and plants)
1. riboflavin kinase, EC 2.7.1.26
   ATP + riboflavin => ADP + FMN + H+  (system)
   Genes: WP_006702598.1
2. FAD synthetase;FMN adenylyltransferase, EC 2.7.7.2
   ATP + FMN + H+ => FAD + diphosphate  (system)
   Genes: WP_006702598.1

flavin biosynthesis II (archaea)
1. FAD synthetase;FMN adenylyltransferase, EC 2.7.7.2
   ATP + FMN + H+ => FAD + diphosphate  (system)
   Genes: WP_006702598.1

flavin biosynthesis III (fungi)
1. riboflavin kinase, EC 2.7.1.26
   ATP + riboflavin => ADP + FMN + H+  (system)
   Genes: WP_006702598.1
2. FAD synthetase;FMN adenylyltransferase, EC 2.7.7.2
   ATP + FMN + H+ => FAD + diphosphate  (system)
   Genes: WP_006702598.1

flavin biosynthesis IV (mammalian)
1. riboflavin kinase, EC 2.7.1.26
   ATP + riboflavin => ADP + FMN + H+  (system)
   Genes: WP_006702598.1
2. FAD synthetase;FMN adenylyltransferase, EC 2.7.7.2
   ATP + FMN + H+ => FAD + diphosphate  (system)
   Genes: WP_006702598.1

L-alanine biosynthesis III
1. cysteine desulfurase;L-cysteine:[protein cysteine] sulfurtransferase
   L-cysteine + -Cys- => L-alanine + C15812  (system)
   Genes: WP_006702489.1 or WP_051349236.1

molybdenum cofactor biosynthesis
1. cysteine desulfurase;L-cysteine:[protein cysteine] sulfurtransferase
   L-cysteine + -Cys- => L-alanine + C15812  (system)
   Genes: WP_006702489.1 or WP_051349236.1

tRNA-uridine 2-thiolation (bacteria)
1. cysteine desulfurase;L-cysteine:[protein cysteine] sulfurtransferase
   L-cysteine + -Cys- => L-alanine + C15812  (system)
   Genes: WP_006702489.1 or WP_051349236.1
2. tRNA-specific 2-thiouridylase, EC 2.8.1.13
   ATP + A(H2) + TusE-S-sulfanylcysteine + a tRNA uridine34 => AMP + an oxidized electron carrier + diphosphate + H+ + TusE-L-cysteine + a 2-thiouridine in tRNA  (system)
   Genes: WP_006702735.1

tRNA-uridine 2-thiolation (cytoplasmic)
1. cysteine desulfurase;L-cysteine:[protein cysteine] sulfurtransferase
   L-cysteine + -Cys- => L-alanine + C15812  (system)
   Genes: WP_006702489.1 or WP_051349236.1

tRNA-uridine 2-thiolation (mammalian mitochondria)
1. cysteine desulfurase;L-cysteine:[protein cysteine] sulfurtransferase
   L-cysteine + -Cys- => L-alanine + C15812  (system)
   Genes: WP_006702489.1 or WP_051349236.1

tRNA-uridine 2-thiolation (thermophilic bacteria)
1. cysteine desulfurase;L-cysteine:[protein cysteine] sulfurtransferase
   L-cysteine + -Cys- => L-alanine + C15812  (system)
   Genes: WP_006702489.1 or WP_051349236.1

tRNA-uridine 2-thiolation (yeast mitochondria)
1. cysteine desulfurase;L-cysteine:[protein cysteine] sulfurtransferase
   L-cysteine + -Cys- => L-alanine + C15812  (system)
   Genes: WP_006702489.1 or WP_051349236.1

thiazole biosynthesis I (facultative anaerobic bacteria)
1. cysteine desulfurase;L-cysteine:[protein cysteine] sulfurtransferase
   L-cysteine + -Cys- => L-alanine + C15812  (system)
   Genes: WP_006702489.1 or WP_051349236.1

thiazole biosynthesis II (aerobic bacteria)
1. cysteine desulfurase;L-cysteine:[protein cysteine] sulfurtransferase
   L-cysteine + -Cys- => L-alanine + C15812  (system)
   Genes: WP_006702489.1 or WP_051349236.1
2. cysteine desulfurtrase
   Adenylated-ThiS-Proteins + A(H2) + C15812 => AMP + an oxidized electron carrier + -Cys- + 2 H+ + C-terminal Gly-NH-CH(2)-C(O)SH residue  (system)
   Genes: WP_006702489.1

pyrimidine deoxyribonucleotides de novo biosynthesis II
1. dTDP kinase, EC 2.7.4.6
   ATP + dTDP => ADP + dTTP  (system)
   Genes: WP_006703291.1
2. dTMP synthase;thymidylate synthase;5,10-methylenetetrahydrofolate:dUMP C-methyltransferase, EC 2.1.1.45
   dUMP + (-)CH2H4folate => DIHYDROFOLATE-GLU-N + dTMP  (system)
   Genes: WP_006702472.1

pyrimidine deoxyribonucleotides de novo biosynthesis III
1. dTDP kinase, EC 2.7.4.6
   ATP + dTDP => ADP + dTTP  (system)
   Genes: WP_006703291.1
2. dCDP kinase, EC 2.7.4.6
   ATP + dCDP => ADP + dCTP  (system)
   Genes: WP_006703291.1

dTDP-3-acetamido-3,6-dideoxy-alpha-D-glucose biosynthesis
1. dTDP-glucose 4,6-dehydratase;dTDP-D-glucose 4,6-dehydratase;dTDP-glucose-4,6-dehydratase, EC 4.2.1.46
   dTDP-alpha-D-glucose => dTDP-4-dehydro-6-deoxy-alpha-D-glucopyranose + H2O  (system)
   Genes: WP_006703756.1

dTDP-3-acetamido-alpha-D-fucose biosynthesis
1. dTDP-glucose 4,6-dehydratase;dTDP-D-glucose 4,6-dehydratase;dTDP-glucose-4,6-dehydratase, EC 4.2.1.46
   dTDP-alpha-D-glucose => dTDP-4-dehydro-6-deoxy-alpha-D-glucopyranose + H2O  (system)
   Genes: WP_006703756.1

dTDP-4-O-demethyl-beta-L-noviose biosynthesis
1. dTDP-glucose 4,6-dehydratase;dTDP-D-glucose 4,6-dehydratase;dTDP-glucose-4,6-dehydratase, EC 4.2.1.46
   dTDP-alpha-D-glucose => dTDP-4-dehydro-6-deoxy-alpha-D-glucopyranose + H2O  (system)
   Genes: WP_006703756.1

dTDP-6-deoxy-alpha-D-allose biosynthesis
1. dTDP-glucose 4,6-dehydratase;dTDP-D-glucose 4,6-dehydratase;dTDP-glucose-4,6-dehydratase, EC 4.2.1.46
   dTDP-alpha-D-glucose => dTDP-4-dehydro-6-deoxy-alpha-D-glucopyranose + H2O  (system)
   Genes: WP_006703756.1

dTDP-D-beta-fucofuranose biosynthesis
1. dTDP-glucose 4,6-dehydratase;dTDP-D-glucose 4,6-dehydratase;dTDP-glucose-4,6-dehydratase, EC 4.2.1.46
   dTDP-alpha-D-glucose => dTDP-4-dehydro-6-deoxy-alpha-D-glucopyranose + H2O  (system)
   Genes: WP_006703756.1

dTDP-D-desosamine biosynthesis
1. dTDP-glucose 4,6-dehydratase;dTDP-D-glucose 4,6-dehydratase;dTDP-glucose-4,6-dehydratase, EC 4.2.1.46
   dTDP-alpha-D-glucose => dTDP-4-dehydro-6-deoxy-alpha-D-glucopyranose + H2O  (system)
   Genes: WP_006703756.1

dTDP-D-forosamine biosynthesis
1. dTDP-glucose 4,6-dehydratase;dTDP-D-glucose 4,6-dehydratase;dTDP-glucose-4,6-dehydratase, EC 4.2.1.46
   dTDP-alpha-D-glucose => dTDP-4-dehydro-6-deoxy-alpha-D-glucopyranose + H2O  (system)
   Genes: WP_006703756.1

dTDP-D-olivose, dTDP-D-oliose and dTDP-D-mycarose biosynthesis
1. dTDP-glucose 4,6-dehydratase;dTDP-D-glucose 4,6-dehydratase;dTDP-glucose-4,6-dehydratase, EC 4.2.1.46
   dTDP-alpha-D-glucose => dTDP-4-dehydro-6-deoxy-alpha-D-glucopyranose + H2O  (system)
   Genes: WP_006703756.1

dTDP-D-ravidosamine and dTDP-4-acetyl-D-ravidosamine biosynthesis
1. dTDP-glucose 4,6-dehydratase;dTDP-D-glucose 4,6-dehydratase;dTDP-glucose-4,6-dehydratase, EC 4.2.1.46
   dTDP-alpha-D-glucose => dTDP-4-dehydro-6-deoxy-alpha-D-glucopyranose + H2O  (system)
   Genes: WP_006703756.1

dTDP-L-daunosamine biosynthesis
1. dTDP-glucose 4,6-dehydratase;dTDP-D-glucose 4,6-dehydratase;dTDP-glucose-4,6-dehydratase, EC 4.2.1.46
   dTDP-alpha-D-glucose => dTDP-4-dehydro-6-deoxy-alpha-D-glucopyranose + H2O  (system)
   Genes: WP_006703756.1

dTDP-L-megosamine biosynthesis
1. dTDP-glucose 4,6-dehydratase;dTDP-D-glucose 4,6-dehydratase;dTDP-glucose-4,6-dehydratase, EC 4.2.1.46
   dTDP-alpha-D-glucose => dTDP-4-dehydro-6-deoxy-alpha-D-glucopyranose + H2O  (system)
   Genes: WP_006703756.1

dTDP-L-mycarose biosynthesis
1. dTDP-glucose 4,6-dehydratase;dTDP-D-glucose 4,6-dehydratase;dTDP-glucose-4,6-dehydratase, EC 4.2.1.46
   dTDP-alpha-D-glucose => dTDP-4-dehydro-6-deoxy-alpha-D-glucopyranose + H2O  (system)
   Genes: WP_006703756.1

dTDP-L-olivose biosynthesis
1. dTDP-glucose 4,6-dehydratase;dTDP-D-glucose 4,6-dehydratase;dTDP-glucose-4,6-dehydratase, EC 4.2.1.46
   dTDP-alpha-D-glucose => dTDP-4-dehydro-6-deoxy-alpha-D-glucopyranose + H2O  (system)
   Genes: WP_006703756.1

dTDP-L-rhamnose biosynthesis
1. dTDP-glucose 4,6-dehydratase;dTDP-D-glucose 4,6-dehydratase;dTDP-glucose-4,6-dehydratase, EC 4.2.1.46
   dTDP-alpha-D-glucose => dTDP-4-dehydro-6-deoxy-alpha-D-glucopyranose + H2O  (system)
   Genes: WP_006703756.1

dTDP-N-acetylthomosamine biosynthesis
1. dTDP-glucose 4,6-dehydratase;dTDP-D-glucose 4,6-dehydratase;dTDP-glucose-4,6-dehydratase, EC 4.2.1.46
   dTDP-alpha-D-glucose => dTDP-4-dehydro-6-deoxy-alpha-D-glucopyranose + H2O  (system)
   Genes: WP_006703756.1

dTDP-N-acetylviosamine biosynthesis
1. dTDP-glucose 4,6-dehydratase;dTDP-D-glucose 4,6-dehydratase;dTDP-glucose-4,6-dehydratase, EC 4.2.1.46
   dTDP-alpha-D-glucose => dTDP-4-dehydro-6-deoxy-alpha-D-glucopyranose + H2O  (system)
   Genes: WP_006703756.1

dTDP-alpha-D-mycaminose biosynthesis
1. dTDP-glucose 4,6-dehydratase;dTDP-D-glucose 4,6-dehydratase;dTDP-glucose-4,6-dehydratase, EC 4.2.1.46
   dTDP-alpha-D-glucose => dTDP-4-dehydro-6-deoxy-alpha-D-glucopyranose + H2O  (system)
   Genes: WP_006703756.1

dTDP-beta-L-4-epi-vancosamine biosynthesis
1. dTDP-glucose 4,6-dehydratase;dTDP-D-glucose 4,6-dehydratase;dTDP-glucose-4,6-dehydratase, EC 4.2.1.46
   dTDP-alpha-D-glucose => dTDP-4-dehydro-6-deoxy-alpha-D-glucopyranose + H2O  (system)
   Genes: WP_006703756.1

dTDP-beta-L-digitoxose biosynthesis
1. dTDP-glucose 4,6-dehydratase;dTDP-D-glucose 4,6-dehydratase;dTDP-glucose-4,6-dehydratase, EC 4.2.1.46
   dTDP-alpha-D-glucose => dTDP-4-dehydro-6-deoxy-alpha-D-glucopyranose + H2O  (system)
   Genes: WP_006703756.1

L-alanine degradation II (to D-lactate)
1. alanine aminotransferase;alanine:2-oxoglutarate aminotransferase;alanine transaminase;glutamatemdashpyruvate aminotransferase;L-alanine:2-oxoglutarate aminotransferase, EC 2.6.1.2
   2-oxoglutarate + L-alanine <=> L-glutamate + pyruvate  (system)
   Genes: WP_006703233.1
2. D-lactate dehydrogenase, EC 1.1.1.28
   NADH + H+ + pyruvate => (R)-lactate + NAD+  (system)
   Genes: WP_006703262.1

vancomycin resistance I
1. D-lactate dehydrogenase, EC 1.1.1.28
   NADH + H+ + pyruvate => (R)-lactate + NAD+  (system)
   Genes: WP_006703262.1

polymyxin resistance
1. UDP-beta-L-threo-pentapyranos-4-ulose aminotransferase;UDP-4-amino-4-deoxy-L-arabinose aminotransferase, EC 2.6.1.92, 2.6.1.87
   2-oxoglutarate + UDP-4-amino-4-deoxy-beta-L-arabinopyranose <=> UDP-beta-L-threo-pentapyranos-4-ulose + L-glutamate  (system)
   Genes: WP_006702400.1

trichome monoterpenes biosynthesis
1. neryl diphosphate synthase, EC 2.5.1.28
   dimethylallyl diphosphate + isopentenyl diphosphate => neryl diphosphate + diphosphate  (system)
   Genes: WP_040507852.1

CMP-pseudaminate biosynthesis
1. UDP-2-acetamido-2,6-dideoxy-beta-L-arabino-hex-4-ulose aminotransferase, EC 2.6.1.92
   2-oxoglutarate + UDP-4-amino-4,6-dideoxy-N-acetyl-beta-L-altrosamine <=> UDP-2-acetamido-2,6-dideoxy-beta-L-arabino-hex-4-ulose + L-glutamate  (system)
   Genes: WP_006702400.1

CMP-N-acetylneuraminate biosynthesis I (eukaryotes)
1. cytidine 5'-monophosphate N-acetylneuraminate synthetase, EC 2.7.7.43
   N-acetyl-beta-neuraminate + CTP => CMP-N-acetyl-beta-neuraminate + diphosphate  (system)
   Genes: WP_006703755.1

CMP-N-acetylneuraminate biosynthesis II (bacteria)
1. cytidine 5'-monophosphate N-acetylneuraminate synthetase, EC 2.7.7.43
   N-acetyl-beta-neuraminate + CTP => CMP-N-acetyl-beta-neuraminate + diphosphate  (system)
   Genes: WP_006703755.1

phosphatidate metabolism, as a signaling molecule
1. diacylglycerol kinase, EC 2.7.1.107
   ATP + 1,2-Diacyl-sn-glycerol => ADP + 1-acyl-2-hexadecenoyl-sn-glycero-3-phosphate + H+  (system)
   Genes: WP_006702463.1

guanosine deoxyribonucleotides de novo biosynthesis I
1. dGDP kinase, EC 2.7.4.6
   ATP + dGDP => ADP + dGTP  (system)
   Genes: WP_006703291.1

guanosine deoxyribonucleotides de novo biosynthesis II
1. dGDP kinase, EC 2.7.4.6
   ATP + dGDP => ADP + dGTP  (system)
   Genes: WP_006703291.1

coenzyme A biosynthesis II (eukaryotic)
1. dephospho-CoA kinase, EC 2.7.1.24
   ATP + 3'-dephospho-CoA => ADP + coenzyme A + H+  (system)
   Genes: WP_006702343.1
2. phosphopantothenoylcysteine decarboxylase;4'-phosphopantothenoylcysteine decarboxylase, EC 4.1.1.36
   H+ + (R)-4'-phosphopantothenoyl-L-cysteine => CO2 + 4'-phosphopantetheine  (system)
   Genes: WP_006702398.1

purine deoxyribonucleosides degradation II
1. deoxyinosine phosphorylase, EC 2.4.2.1
   2'-deoxyinosine + phosphate <=> 2-deoxy-alpha-D-ribose 1-phosphate + hypoxanthine  (system)
   Genes: WP_006702690.1 or WP_006702816.1
2. deoxyguanosine phosphorylase, EC 2.4.2.1
   2'-deoxyguanosine + phosphate <=> 2-deoxy-alpha-D-ribose 1-phosphate + guanine  (system)
   Genes: WP_006702690.1 or WP_006702816.1

D-arabinose degradation I
1. D-arabinose isomerase, EC 5.3.1.3
   D-Arabinose <=> D-ribulose  (system)
   Genes: WP_006703358.1

D-arabinose degradation II
1. D-arabinose isomerase, EC 5.3.1.3
   D-Arabinose <=> D-ribulose  (system)
   Genes: WP_006703358.1

N6-L-threonylcarbamoyladenosine37-modified tRNA biosynthesis
1. N6-L-threonylcarbamoyladenine synthase, EC 2.3.1.234
   (L-threonylcarbamoyl)adenylate + 16S -rRNA adenine => AMP + N6-L-threonylcarbamoyladenine37-tRNAs  (system)
   Genes: WP_006703871.1